Methane metabolism in Cutibacterium acnes SK187
Subsystem of AGORA2 Cutibacterium acnes SK187, a genome-scale metabolic model of Cutibacterium acnes SK187, version 2.01. It holds 3 reactions and 2 genes.

- alpha,beta-Dihydroxyethyl-ThDP + formaldehyde <=> glycerone + H+ + Thiamine diphosphate in the cytosol. alpha,beta-Dihydroxyethyl-TPP:formaldehyde glycolaldehydetransferase, encoded by WP_002518991.1.
- formaldehyde + D-xylulose 5-phosphate(2-) <=> glycerone + Glyceraldehyde 3-phosphate in the cytosol. D-Xylulose-5-phosphate:formaldehyde glycolaldehydetransferase, encoded by WP_002518991.1.
- 5,10-Methylenetetrahydromethanopterin + NADP+ <=> 5,10-Methenyl-5,6,7,8-tetrahydromethanopterin + NADPH in the cytosol. 5,10-Methylenetetrahydromethanopterin: NADP+ Oxidoreductase, encoded by WP_002518098.1.